AGORA2 Enterococcus faecium E3548: Aminosugar metabolism
Organism: Enterococcus faecium E3548
12 reactions and 13 genes.

1. N-Acetylglucosamine Kinase, EC 2.7.1.59
   N-acetyl-D-glucosamine + ATP -> N-acetyl-D-glucosamine 6-phosphate(2-) + ADP + H+  (cytosol)
   Rhea 17420; KEGG R01201; MetaNetX MNXR95249

2. N-Acetylglucosamine-6-Phosphate Deacetylase, EC 3.5.1.25
   N-acetyl-D-glucosamine 6-phosphate(2-) + H2O -> Acetate + D-Glucosamine 6-phosphate  (cytosol)
   Genes: OKS_RS06580
   Rhea 22939; KEGG R02059; MetaNetX MNXR95528

3. Glucosamine-6-Phosphate Deaminase, EC 3.5.99.6
   D-Glucosamine 6-phosphate + H2O -> D-Fructose 6-phosphate + Ammonium  (cytosol)
   Genes: OKS_RS16505
   Rhea 12175; KEGG R00765; MetaNetX MNXR99905

4. Glutamine-Fructose-6-Phosphate Transaminase, EC 2.6.1.16
   D-Fructose 6-phosphate + L-glutamine -> D-Glucosamine 6-phosphate + L-glutamate  (cytosol)
   Genes: 1138926.3.2053.peg or 1138926.3.605.peg
   MetaNetX MNXR100107

5. N-acetylmannosamine 6-phosphate epimerase, EC 5.1.3.9
   N-acetyl-D-mannosamine 6-phosphate(2-) <-> N-acetyl-D-glucosamine 6-phosphate(2-)  (cytosol)
   Genes: OKS_RS07975
   MetaNetX MNXR81674

6. UDP-N-Acetylglucosamine Diphosphorylase, EC 2.7.7.23
   N-Acetyl-D-glucosamine 1-phosphate + H+ + UTP -> Diphosphate + UDP-N-acetyl-alpha-D-glucosamine(2-)  (cytosol)
   Genes: 1138926.3.1977_5_4.peg
   MetaNetX MNXR105033

7. UDP-N-acetylglucosamine 2-epimerase, EC 5.1.3.14
   UDP-N-acetyl-alpha-D-glucosamine(2-) <-> UDP-N-acetyl-D-mannosamine  (cytosol)
   Genes: OKS_RS10035
   MetaNetX MNXR55976

8. beta-1,4-N-acetylmannosaminyltransferase, EC 2.4.1.187
   UDP-N-acetyl-D-mannosamine + Undecaprenyl diphospho N-acetyl-glucosamine <-> N-Acetyl-beta-D-mannosaminyl-1,4-N-acetyl-D- glucosaminyldiphosphoundecaprenol + H+ + UDP  (cytosol)
   MetaNetX MNXR71097

9. UDP-N-acetyl-D-glucosamine 2-epimerase (Hydrolysis), EC 3.2.1.183, 5.1.3.14, 5.1.3.7
   H2O + UDP-N-acetyl-alpha-D-glucosamine(2-) <-> N-acetyl-D-mannosamine + H+ + UDP  (cytosol)
   Genes: OKS_RS10035
   KEGG R00414; MetaNetX MNXR105025

10. N-Acetyl-D-Mannosamine Kinase, EC 2.7.1.60
   N-acetyl-D-mannosamine + ATP -> N-acetyl-D-mannosamine 6-phosphate(2-) + ADP + H+  (cytosol)
   Genes: OKS_RS10445
   Rhea 25256; KEGG R02705; MetaNetX MNXR95805

11. UDP-N-Acetylglucosamine 4-Epimerase, EC 5.1.3.7
   UDP-N-acetyl-alpha-D-glucosamine(2-) <-> UDP-N-acetyl-D-galactosamine(2-)  (cytosol)
   Genes: OKS_RS17790 or OKS_RS10055 or OKS_RS09140
   MetaNetX MNXR55978

12. UDP-N-acetylglucosamine 1-carboxyvinyltransferase (EC 2.5.1.7)
   Phosphoenolpyruvate + UDP-N-acetyl-alpha-D-glucosamine(2-) <-> phosphate + UDP-N-acetyl-3-O-(1-carboxyvinyl)-D-glucosamine  (cytosol)
   Genes: OKS_RS10465 or OKS_RS17105
   MetaNetX MNXR55980